Glycolysis / Gluconeogenesis in Prevotella sp. CAG:1320 (metagenomic species pangenome msp_1045)
Subsystem of Gut microbiome atlas model msp_1045, a genome-scale metabolic model of Prevotella sp. CAG:1320 (metagenomic species pangenome msp_1045). It holds 18 reactions.
The model file names no subsystems; reactions are grouped by the subsystem or pathway that their identifiers have in BiGG, VMH, KEGG or MetaCyc, so a group may be only a fragment of its pathway.

1. Acetate:CoA ligase (AMP-forming), EC 6.2.1.1
   ATP + CoA + Acetate + H+ => PPi + AMP + Acetyl-CoA  (cytosol)

2. ATP:oxaloacetate carboxy-lyase (transphosphorylating), EC 4.1.1.49
   ATP + Oxaloacetate + H+ => ADP + CO2 + Phosphoenolpyruvate  (cytosol)

3. ATP:pyruvate O2-phosphotransferase, EC 2.7.1.40
   ADP + Phosphoenolpyruvate => ATP + Pyruvate  (cytosol)

4. pyruvate:thiamin diphosphate acetaldehydetransferase, EC 1.2.4.1, 2.2.1.6, 4.1.1.1
   Pyruvate + TPP + H+ => CO2 + 2-Hydroxyethyl-ThPP  (cytosol)

5. 2-(alpha-Hydroxyethyl)thiamine diphosphate:lipoamide, EC 1.2.4.1
   Lipoamide + 2-Hydroxyethyl-ThPP => TPP + S-Acetyldihydrolipoamide  (cytosol)

6. (S)-Lactate:NAD+ oxidoreductase, EC 1.1.1.27
   NADH + Pyruvate + H+ => NAD + L-Lactate  (cytosol)

7. pyruvate:ferredoxin 2-oxidoreductase (CoA-acetylating), EC 1.2.7.1
   CoA + Pyruvate + 2 Oxidizedferredoxin => CO2 + Acetyl-CoA + 2 H+ + 2 Reducedferredoxin  (cytosol)

8. 2-Phospho-D-glycerate hydro-lyase, EC 4.2.1.11
   2-Phospho-D-glycerate <=> H2O + Phosphoenolpyruvate  (cytosol)

9. Ethanol:NADP+ oxidoreductase, EC 1.1.1.2, 1.1.1.71
   NADP + Ethanol <=> NADPH + H+ + Acetaldehyde  (cytosol)

10. alpha-D-Glucose 1-phosphate 1,6-phosphomutase, EC 5.4.2.2, 5.4.2.5
   Glucose-1-phosphate <=> D-glucose-6-phosphate  (cytosol)

11. alpha-D-Glucose 6-phosphate ketol-isomerase, EC 5.1.3.15, 5.3.1.9
   D-glucose-6-phosphate <=> beta-D-Glucose 6-phosphate  (cytosol)

12. beta-D-Glucose 6-phosphate ketol-isomerase, EC 5.3.1.9
   beta-D-Glucose 6-phosphate <=> D-fructose-6-phosphate  (cytosol)

13. D-Glyceraldehyde-3-phosphate ketol-isomerase, EC 5.3.1.1
   Glyceraldehyde3-phosphate <=> Glycerone-phosphate  (cytosol)

14. D-Glyceraldehyde-3-phosphate:NAD+ oxidoreductase(phosphorylating), EC 1.2.1.12, 1.2.1.13, 1.2.1.59
   NAD + Phosphate + Glyceraldehyde3-phosphate <=> NADH + 1,3-Bisphospho-D-glycerate  (cytosol)

15. ATP:3-phospho-D-glycerate 1-phosphotransferase, EC 2.7.2.3
   ADP + 1,3-Bisphospho-D-glycerate => ATP + H+ + 3-Phosphoglycerate  (cytosol)

16. 2-Phospho-D-glycerate 2,3-phosphomutase, EC 5.4.2.1, 5.4.2.4
   2-Phospho-D-glycerate <=> 3-Phosphoglycerate  (cytosol)

17. alpha-D-Glucose 1-epimerase, EC 5.1.3.3
   D-Glucose <=> beta-D-Glucose  (cytosol)

18. ATP:D-glucose 6-phosphotransferase, EC 2.7.1.1, 2.7.1.2
   ATP + beta-D-Glucose => ADP + beta-D-Glucose 6-phosphate  (cytosol)